Arginine and proline metabolism - Rhodococcus sp. 11-3
KEGG pathway rhou00330
Organism: Rhodococcus sp. 11-3 (Prokaryotes > Bacteria > Actinomycetota > Rhodococcus)
The steps and any description are KEGG's general ones. This genome's genes are matched to them by orthology.
Only part of this genome's gene assignments is listed here.
Class: Metabolism > Amino acid metabolism

[Proline biosynthesis, glutamate => proline (module M00015, complete in this genome)]
1) L-Glutamate => L-Glutamyl 5-phosphate. ATP + L-Glutamate <=> ADP + L-Glutamyl 5-phosphate (R00239, EC 2.7.2.11). Catalysed by glutamate 5-kinase: proB (KZJ41_12250).
2) L-Glutamyl 5-phosphate => L-Glutamate 5-semialdehyde. Reaction R03313.
3) L-Glutamate 5-semialdehyde <=> (S)-1-Pyrroline-5-carboxylate. L-Glutamate 5-semialdehyde <=> (S)-1-Pyrroline-5-carboxylate + H2O (R03314). Non-enzymatic.
4) (S)-1-Pyrroline-5-carboxylate <=> L-Proline. L-Proline + NADP+ <=> (S)-1-Pyrroline-5-carboxylate + NADPH + H+ (R01251, EC 1.5.1.2). Catalysed by pyrroline-5-carboxylate reductase: proC (KZJ41_20445).

[Further reactions]
  N4-Acetylaminobutanal => 4-Acetamidobutanoate. N4-Acetylaminobutanal + NAD+ + H2O <=> 4-Acetamidobutanoate + NADH + H+ (R05050, EC 1.2.1.3). Catalysed by aldehyde dehydrogenase (NAD+): KZJ41_15465.
  (S)-1-Pyrroline-5-carboxylate <=> L-Proline. L-Proline + NAD+ <=> (S)-1-Pyrroline-5-carboxylate + NADH + H+ (R01248, EC 1.5.1.2). Catalysed by pyrroline-5-carboxylate reductase: proC.
  L-Glutamate 5-semialdehyde => L-Glutamate. L-Glutamate 5-semialdehyde + NADP+ + H2O <=> L-Glutamate + NADPH + H+ (R13148, EC 1.2.1.88). Catalysed by 1-pyrroline-5-carboxylate dehydrogenase: pruA (KZJ41_08910).
  4-Guanidinobutanamide => 4-Guanidinobutanoate. 4-Guanidinobutanamide + H2O <=> 4-Guanidinobutanoate + Ammonia (R03180, EC 3.5.1.4). Catalysed by amidase: KZJ41_02815, KZJ41_17115, KZJ41_17595.
  Agmatine => N-Carbamoylputrescine. Agmatine + H2O <=> N-Carbamoylputrescine + Ammonia (R01416, EC 3.5.3.12). Catalysed by agmatine deiminase: KZJ41_23340.
  4-Aminobutyraldehyde => 4-Aminobutanoate. 4-Aminobutyraldehyde + NADP+ + H2O <=> 4-Aminobutanoate + NADPH + H+ (R01986, EC 1.2.1.3). Catalysed by aldehyde dehydrogenase (NAD+): KZJ41_15465.
  4-Aminobutyraldehyde => 4-Aminobutanoate. 4-Aminobutyraldehyde + NAD+ + H2O <=> 4-Aminobutanoate + NADH + H+ (R02549, EC 1.2.1.3). Catalysed by aldehyde dehydrogenase (NAD+): KZJ41_15465.
  L-Glutamate 5-semialdehyde => L-Glutamate. L-Glutamate 5-semialdehyde + NAD+ + H2O <=> L-Glutamate + NADH + H+ (R00245, EC 1.2.1.88). Catalysed by 1-pyrroline-5-carboxylate dehydrogenase: pruA.
  (S)-1-Pyrroline-5-carboxylate => L-Glutamate. (S)-1-Pyrroline-5-carboxylate + NAD+ + 2 H2O <=> L-Glutamate + NADH + H+ (R00707, EC 1.2.1.88). Catalysed by 1-pyrroline-5-carboxylate dehydrogenase: pruA.
  L-1-Pyrroline-3-hydroxy-5-carboxylate => Hydroxyproline. Hydroxyproline + NAD+ <=> L-1-Pyrroline-3-hydroxy-5-carboxylate + NADH + H+ (R03291, EC 1.5.1.2). Catalysed by pyrroline-5-carboxylate reductase: proC.
  L-1-Pyrroline-3-hydroxy-5-carboxylate => Hydroxyproline. Hydroxyproline + NADP+ <=> L-1-Pyrroline-3-hydroxy-5-carboxylate + NADPH + H+ (R03293, EC 1.5.1.2). Catalysed by pyrroline-5-carboxylate reductase: proC.
  L-4-Hydroxyglutamate semialdehyde => L-erythro-4-Hydroxyglutamate. L-erythro-4-Hydroxyglutamate + NADH + H+ <=> L-4-Hydroxyglutamate semialdehyde + NAD+ + H2O (R05051, EC 1.2.1.88). Catalysed by 1-pyrroline-5-carboxylate dehydrogenase: pruA.
  L-1-Pyrroline-3-hydroxy-5-carboxylate => L-erythro-4-Hydroxyglutamate. L-1-Pyrroline-3-hydroxy-5-carboxylate + NAD+ + 2 H2O <=> L-erythro-4-Hydroxyglutamate + NADH + H+ (R04444, EC 1.2.1.88). Catalysed by 1-pyrroline-5-carboxylate dehydrogenase: pruA.
  L-1-Pyrroline-3-hydroxy-5-carboxylate => L-erythro-4-Hydroxyglutamate. L-1-Pyrroline-3-hydroxy-5-carboxylate + NADP+ + 2 H2O <=> L-erythro-4-Hydroxyglutamate + NADPH + H+ (R04445, EC 1.2.1.88). Catalysed by 1-pyrroline-5-carboxylate dehydrogenase: pruA.
  Peptide => L-Proline. Peptide + H2O <=> L-Proline + Peptide (R00135, EC 3.4.11.5). Catalysed by proline iminopeptidase: pip (KZJ41_16835).

[Modules complete in this genome]
  Proline biosynthesis, glutamate => proline (M00015)
